sbicolor_3.1.1_plastid_Thylakoid_Reconstruction_ComplexFix_070224 (samseaver/RNASeq_Enzyme_Abundance): One carbon pool by folate
Organism: an organism or community that the file does not name
4 reactions and 6 genes.
The model file names no subsystems; reactions are grouped by the subsystem or pathway that their identifiers have in BiGG, VMH, KEGG or MetaCyc, so a group may be only a fragment of its pathway.

1. 5,10-methylenetetrahydrofolate:NADP+ oxidoreductase (rxn00907_d0), EC 1.5.1.5
   NADP + 5-10-Methylenetetrahydrofolate ⇌ 5-10-Methenyltetrahydrofolate + NADPH  (d0)
   Genes: Sobic.004G018000 or Sobic.009G045800 or Sobic.002G172600

2. 5,10-Methenyltetrahydrofolate 5-hydrolase(decyclizing) (rxn01211_d0), EC 3.5.4.9
   H2O + 5-10-Methenyltetrahydrofolate ⇌ 10-Formyltetrahydrofolate + H+  (d0)
   Genes: Sobic.004G018000 or Sobic.009G045800 or Sobic.002G172600

3. S-Aminomethyldihydrolipoylprotein:(6S)-tetrahydrofolate (rxn01652_d0), EC 2.1.2.10
   H2O + 5-10-Methenyltetrahydrofolate ⇌ 5-Formyltetrahydrofolate + H+  (d0)
   Genes: Sobic.001G097100 or Sobic.003G373600

4. 5-methyltetrahydrofolate:NAD+ oxidoreductase (rxn04954_c0), EC 1.5.1.20
   5-Methyltetrahydrofolate + NAD ⇌ 5-10-Methylenetetrahydrofolate + NADH + H+  (cytosol)
   Genes: Sobic.001G040100

Genes: Sobic.004G018000, Sobic.009G045800, Sobic.002G172600, Sobic.001G097100, Sobic.003G373600, Sobic.001G040100